iZM4_478 (AaroncrowAries/eciZM547): Citric Acid Cycle
Organism: Zymomonas mobilis subsp. mobilis ZM4 = ATCC 31821
7 reactions and 7 genes.
The model file names no subsystems; reactions are grouped by the subsystem or pathway that their identifiers have in BiGG, VMH, KEGG or MetaCyc, so a group may be only a fragment of its pathway.

1. citrate synthase (CS), EC 2.3.3.1
   Acetyl-CoA + H2O + Oxaloacetate → Citrate + CoA + H+  (cytoplasm)
   Genes: ZMO1963

2. aconitase (half-reaction A, Citrate hydro-lyase) (ACONTa), EC 4.2.1.3
   Citrate ⇌ cis-Aconitate + H2O  (cytoplasm)
   Genes: ZMO0543

3. aconitase (half-reaction B, Isocitrate hydro-lyase) (ACONTb), EC 4.2.1.3
   cis-Aconitate + H2O ⇌ Isocitrate  (cytoplasm)
   Genes: ZMO0543

4. isocitrate dehydrogenase (NADP) (ICDHyr), EC 1.1.1.42
   Isocitrate + NADP+ ⇌ 2-Oxoglutarate + CO2 + NADPH  (cytoplasm)
   Genes: ZMO0544

5. 2 oxoglutarate decarboxylase (OXGDC), EC 4.1.1.71
   2-Oxoglutarate + H+ ⇌ CO2 + Succinic semialdehyde  (cytoplasm)
   Genes: ZMO0687

6. fumarase (FUM), EC 4.2.1.2
   Fumarate + H2O ⇌ L-Malate  (cytoplasm)
   Genes: ZMO1307

7. succinyl-CoA synthetase (ADP-forming) (SUCOAS), EC 6.2.1.5
   ATP + CoA + Succinate ⇌ ADP + Phosphate + Succinyl-CoA  (cytoplasm)
   Genes: ZMO0567 and ZMO1481

Genes: ZMO0543, ZMO1963, ZMO1307, ZMO0544, ZMO0567, ZMO1481, ZMO0687